# Metabolic pathways - Scophthalmus maximus (turbot) (part 7 of 13)
KEGG pathway smau01100
Organism: Scophthalmus maximus (turbot) (Eukaryotes > Animals > Fishes > other Teleostei)
The steps and any description are KEGG's general ones. This genome's genes are matched to them by orthology.

## Further reactions
  Acetoacetate <=> (R)-3-Hydroxybutanoate. (R)-3-Hydroxybutanoate + NAD+ <=> Acetoacetate + NADH + H+ (R01361, EC 1.1.1.30). Catalysed by 3-hydroxybutyrate dehydrogenase: bdh1 (118291342).
  Spermine <=> 3-Aminopropanal. Spermine + Oxygen + H2O <=> Spermidine + 3-Aminopropanal + Hydrogen peroxide (R09076, EC 1.5.3.16). Catalysed by spermine oxidase: smox (118312817).
  3-Aminopropanal <=> beta-Alanine. 3-Aminopropanal + NAD+ + H2O <=> beta-Alanine + NADH + H+ (R00904, EC 1.2.1.3, 1.2.1.5). Catalysed by aldehyde dehydrogenase (NAD+): aldh16a1, 118299592, aldh3a2b, 118302465; aldehyde dehydrogenase (NAD(P)+): aldh3b1 (118288782), aldh3b4 (118313601); aldehyde dehydrogenase family 9 member A1: aldh9a1b, aldh9a1a.1; aldehyde dehydrogenase family 7 member A1: aldh7a1.
  dTDP-glucose <=> dTDP-4-oxo-6-deoxy-D-glucose. dTDP-glucose <=> dTDP-4-oxo-6-deoxy-D-glucose + H2O (R06513, EC 4.2.1.46). Catalysed by dTDP-glucose 4,6-dehydratase: 118300117.
  N-Acetyl-alpha-D-galactosamine 1-phosphate <=> UDP-N-acetyl-D-galactosamine. UTP + N-Acetyl-alpha-D-galactosamine 1-phosphate <=> Diphosphate + UDP-N-acetyl-D-galactosamine (R10183, EC 2.7.7.83). Catalysed by UDP-N-acetylglucosamine/UDP-N-acetylgalactosamine diphosphorylase: uap1l1, uap1.
  Glycerone <=> Glycerone phosphate. ATP + Glycerone <=> ADP + Glycerone phosphate (R01011, EC 2.7.1.29). Catalysed by triose/dihydroxyacetone kinase / FAD-AMP lyase (cyclizing): tkfc (118284217).
  (S)-Malate <=> Pyruvate + CO2. (S)-Malate + NADP+ <=> Pyruvate + CO2 + NADPH + H+ (R00216, EC 1.1.1.40). Catalysed by malate dehydrogenase (oxaloacetate-decarboxylating)(NADP+): me1 (118312778), me3 (118320553).
  Sulfate <=> Adenylyl sulfate. ATP + Sulfate <=> Diphosphate + Adenylyl sulfate (R00529, EC 2.7.7.4). Catalysed by 3'-phosphoadenosine 5'-phosphosulfate synthase: 118284050, papss1 (118311859).
  Adenylyl sulfate <=> 3'-Phosphoadenylyl sulfate. ATP + Adenylyl sulfate <=> ADP + 3'-Phosphoadenylyl sulfate (R00509, EC 2.7.1.25). Catalysed by 3'-phosphoadenosine 5'-phosphosulfate synthase: 118284050, papss1.
  2,5-Dioxopentanoate <=> 2-Oxoglutarate. 2,5-Dioxopentanoate + NADP+ + H2O <=> 2-Oxoglutarate + NADPH + H+ (R00264, EC 1.2.1.3). Catalysed by aldehyde dehydrogenase (NAD+): aldh16a1, 118299592, aldh3a2b, 118302465.
  Phenylpyruvate <=> L-Phenylalanine. L-Phenylalanine + 2-Oxoglutarate <=> Phenylpyruvate + L-Glutamate (R00694, EC 2.6.1.1, 2.6.1.5). Catalysed by tyrosine aminotransferase: tat; aspartate aminotransferase, cytoplasmic: got1, 118312876, got1l1; aspartate aminotransferase, mitochondrial: 118301809.
  L-Glutamate 5-semialdehyde <=> L-Glutamate. L-Glutamate 5-semialdehyde + NADP+ + H2O <=> L-Glutamate + NADPH + H+ (R13148, EC 1.2.1.88). Catalysed by 1-pyrroline-5-carboxylate dehydrogenase: aldh4a1 (118309025).
  D-Mannose 6-phosphate <=> 3-Deoxy-D-glycero-D-galacto-non-2-ulopyranosonate 9-phosphate. Phosphoenolpyruvate + D-Mannose 6-phosphate + H2O <=> 3-Deoxy-D-glycero-D-galacto-non-2-ulopyranosonate 9-phosphate + Orthophosphate (R11439, EC 2.5.1.132). Catalysed by sialic acid synthase: 118312620, 118312971.
  3-Deoxy-D-glycero-D-galacto-non-2-ulopyranosonate <=> CMP-3-deoxy-D-glycero-D-galacto-non-2-ulopyranosonate. CTP + 3-Deoxy-D-glycero-D-galacto-non-2-ulopyranosonate <=> Diphosphate + CMP-3-deoxy-D-glycero-D-galacto-non-2-ulopyranosonate (R11441, EC 2.7.7.92). Catalysed by N-acylneuraminate/3-deoxy-D-glycero-D-galacto-nononate cytidylyltransferase: cmasa.
  UDP-glucuronate <=> UDP-D-xylose. UDP-glucuronate <=> UDP-D-xylose + CO2 (R01384, EC 4.1.1.35). Catalysed by UDP-glucuronate decarboxylase: uxs1 (118282812).
  N-Acetyl-D-glucosamine <=> N-Acetyl-D-glucosamine 6-phosphate. ATP + N-Acetyl-D-glucosamine <=> ADP + N-Acetyl-D-glucosamine 6-phosphate (R01201, EC 2.7.1.59). Catalysed by N-acetylglucosamine kinase: nagk (118300091).
  L-Ornithine <=> Putrescine. L-Ornithine <=> Putrescine + CO2 (R00670, EC 4.1.1.17). Catalysed by ornithine decarboxylase: odc1 (118286066).
  Lc3Cer <=> Paragloboside. UDP-D-galactose + Lc3Cer <=> UDP + Paragloboside (R05977, EC 2.4.1.275, 2.4.1.-). Catalysed by beta-1,4-galactosyltransferase 1: b4galt1l; beta-1,4-galactosyltransferase 2: b4galt2; beta-1,4-galactosyltransferase 3: si:dkey-199f5.8, b4galt3; beta-1,4-galactosyltransferase 4: b4galt4 (118301093).
  Hexadecanoic acid <=> Palmitoyl-CoA. ATP + Hexadecanoic acid + CoA <=> AMP + Palmitoyl-CoA + Diphosphate (R01280, EC 6.2.1.3). Catalysed by long-chain-fatty-acid---CoA ligase: acsl5 (118287963), acsl3a (118298894), acsl6 (118301028), acsl3b (118311236), acsl1a (118311984), acsl2 (118313830), 118319213, acsl4a (118319495); long-chain-fatty-acid---CoA ligase: 118313753, acsbg2 (118318181).
  Ubiquinone + NADH + H+ => Ubiquinol + NAD+. Ubiquinone + NADH + H+ + 4 H+ <=> Ubiquinol + NAD+ + 4 H+ (R11945, EC 7.1.1.2). Catalysed by NADH-ubiquinone oxidoreductase chain 1: ND1 (8382072); NADH-ubiquinone oxidoreductase chain 2: ND2 (8382073); NADH-ubiquinone oxidoreductase chain 3: ND3 (8382079); NADH-ubiquinone oxidoreductase chain 4: ND4 (8382081); NADH-ubiquinone oxidoreductase chain 4L: ND4L (8382080); NADH-ubiquinone oxidoreductase chain 5: ND5 (8382082); NADH-ubiquinone oxidoreductase chain 6: ND6 (8382083); NADH dehydrogenase (ubiquinone) Fe-S protein 1: 118282800, ndufs1 (118300715); NADH dehydrogenase (ubiquinone) Fe-S protein 2: ndufs2 (118300820); NADH dehydrogenase (ubiquinone) Fe-S protein 3: ndufs3 (118302111); NADH dehydrogenase (ubiquinone) Fe-S protein 7: ndufs7 (118317791); NADH dehydrogenase (ubiquinone) Fe-S protein 8: ndufs8a (118312469), ndufs8b (118319016); NADH dehydrogenase (ubiquinone) flavoprotein 1: ndufv1 (118291692), 118310952; NADH dehydrogenase (ubiquinone) flavoprotein 2: ndufv2 (118311707).
  Ubiquinone + Succinate <=> Ubiquinol + Fumarate (R13223, EC 1.3.5.1). Catalysed by succinate dehydrogenase (ubiquinone) flavoprotein subunit: sdha; succinate dehydrogenase (ubiquinone) iron-sulfur subunit: sdhb, 118316949.
  D-Ribose 5-phosphate <=> 5-Phospho-alpha-D-ribose 1-diphosphate. ATP + D-Ribose 5-phosphate <=> AMP + 5-Phospho-alpha-D-ribose 1-diphosphate (R01049, EC 2.7.6.1). Catalysed by ribose-phosphate pyrophosphokinase: prps1b (118319444), 118320558.
  (Glc)3 (GlcNAc)2 (Man)9 (PP-Dol)1 + Protein asparagine <=> Dolichyl diphosphate + (Glc)3 (GlcNAc)2 (Man)9 (Asn)1. Protein asparagine + G00008 <=> Dolichyl diphosphate + G00009 (R05976, EC 2.4.99.18). Catalysed by dolichyl-diphosphooligosaccharide---protein glycosyltransferase subunit 4: ost4 (118290196); dolichyl-diphosphooligosaccharide---protein glycosyltransferase: 118292442, stt3a (118300603), 118302363; dolichyl-diphosphooligosaccharide---protein glycosyltransferase subunit 1 (ribophorin I): rpn1 (118309500); dolichyl-diphosphooligosaccharide---protein glycosyltransferase subunit 2 (ribophorin II): rpn2 (118310105); dolichyl-diphosphooligosaccharide---protein glycosyltransferase subunit DAD1/OST2: dad1 (118310581); dolichyl-diphosphooligosaccharide---protein glycosyltransferase subunit DDOST/WBP1: ddost (118317242).
  ADP + Orthophosphate <=> ATP + H2O. ATP + H2O <=> ADP + Orthophosphate (R00086, EC 3.6.1.15, 3.6.1.5, 3.6.1.-). Catalysed by adenosinetriphosphatase: entpd2b (118284838), 118314346; apyrase: entpd1 (118287382), entpd3 (118314353); nucleoside-triphosphatase: ntpcr (118283513).
  Malonyl-[acyl-carrier protein] + Hexadecanoyl-[acp] <=> 3-Oxostearoyl-[acp]. Hexadecanoyl-[acp] + Malonyl-[acyl-carrier protein] <=> 3-Oxostearoyl-[acp] + Acyl-carrier protein + CO2 (R07762, EC 2.3.1.179, 2.3.1.199). Catalysed by 3-oxoacyl-[acyl-carrier-protein] synthase II: oxsm; elongation of very long chain fatty acids protein 6: 118283998, 118287808, elovl6 (118319796).
  Octanoyl-[acp] <=> Octanoic acid. Octanoyl-[acp] + H2O <=> Acyl-carrier protein + Octanoic acid (R08157, EC 3.1.2.21). Catalysed by medium-chain acyl-[acyl-carrier-protein] hydrolase: olah.
  Decanoyl-[acp] <=> Decanoic acid. Decanoyl-[acp] + H2O <=> Acyl-carrier protein + Decanoic acid (R08158, EC 3.1.2.21). Catalysed by medium-chain acyl-[acyl-carrier-protein] hydrolase: olah.
  Tetradecanoyl-[acp] <=> Tetradecanoic acid. Tetradecanoyl-[acp] + H2O <=> Acyl-carrier protein + Tetradecanoic acid (R08159, EC 3.1.2.14). Catalysed by fatty acid synthase, animal type: fasn.
  Hexadecanoyl-[acp] <=> Hexadecanoic acid. Hexadecanoyl-[acp] + H2O <=> Acyl-carrier protein + Hexadecanoic acid (R01706, EC 2.3.1.85). Catalysed by fatty acid synthase, animal type: fasn.
  Hexadecanoic acid <=> Palmitoyl-CoA. Palmitoyl-CoA + H2O <=> CoA + Hexadecanoic acid (R01274, EC 3.1.2.2, 3.1.2.22). Catalysed by acyl-coenzyme A thioesterase 1/2/4: 118287404, acot20 (118290526), 118311017, 118311018, 118315551; palmitoyl-protein thioesterase: ppt1 (118291684), ppt2b (118291972), 118309955; acyl-coenzyme A thioesterase 7: acot7 (118316548).
  Palmitoyl-CoA + Retinol <=> CoA + Retinyl palmitate (R02367, EC 2.3.1.76). Catalysed by diacylglycerol O-acyltransferase 1: dgat1b, 118291646.
  Links Retinyl palmitate and Hexadecanoic acid + Retinol. Retinyl palmitate + H2O <=> Retinol + Hexadecanoic acid (R02368, EC 3.1.1.-). Catalysed by patatin-like phospholipase domain-containing protein 4: pnpla4 (118312787).
  Retinol <=> Retinal. Retinol + NAD+ <=> Retinal + NADH + H+ (R02124, EC 1.1.1.1, 1.1.1.105). Catalysed by S-(hydroxymethyl)glutathione dehydrogenase / alcohol dehydrogenase: 118285986, 118285987, 118319296, 118319297; all-trans-retinol dehydrogenase (NAD+): sdr16c5a (118310919); dehydrogenase/reductase SDR family member 7C: dhrs7cb (118287234), 118289157.
  Retinal <=> beta-Carotene. beta-Carotene + Oxygen <=> 2 Retinal (R00032, EC 1.13.11.63). Catalysed by beta-carotene 15,15'-dioxygenase: bco1 (118291059), bco1l (118309464).
  Retinal <=> Retinoate. Retinal + NAD+ + H2O <=> Retinoate + NADH + H+ (R02123, EC 1.2.1.36). Catalysed by retinal dehydrogenase: aldh1a3 (118302620), aldh1a2 (118302929), 118313530.
  Retinoate <=> all-trans-4-Hydroxyretinoic acid. Retinoate + [Reduced NADPH---hemoprotein reductase] + Oxygen <=> all-trans-4-Hydroxyretinoic acid + [Oxidized NADPH---hemoprotein reductase] + H2O (R08392, EC 1.14.14.1, 1.14.14.-). Catalysed by cytochrome P450 family 3 subfamily A: 118283391, 118283392, 118311907, 118317276, 118317408; cytochrome P450 family 26 subfamily A: cyp26a1 (118288058); cytochrome P450 family 26 subfamily B: cyp26b1 (118284285); cytochrome P450 family 26 subfamily C: cyp26c1 (118284205).
  Retinal <=> Retinoate. Retinal + Oxygen + H2O <=> Retinoate + Hydrogen peroxide (R02125, EC 1.2.3.1). Catalysed by aldehyde oxidase: aox6 (118287961), aox5 (118288706).
  Links Retinol and Retinyl ester. Acyl-CoA + Retinol <=> CoA + Retinyl ester (R02366, EC 2.3.1.76). Catalysed by diacylglycerol O-acyltransferase 1: dgat1b, 118291646.
  Links Retinyl ester and 11-cis-Retinol. Retinyl ester + H2O <=> 11-cis-Retinol + Fatty acid (R08388, EC 3.1.1.64). Catalysed by retinoid isomerohydrolase / lutein isomerase: rpe65a (118311257), 118318305.
  11-cis-Retinol <=> 11-cis-Retinyl palmitate. Palmitoyl-CoA + 11-cis-Retinol <=> CoA + 11-cis-Retinyl palmitate (R08381, EC 2.3.1.76). Catalysed by diacylglycerol O-acyltransferase 1: dgat1b, 118291646.
  11-cis-Retinol <=> 11-cis-Retinyl palmitate. Palmitoylphosphatidylcholine + 11-cis-Retinol <=> 11-cis-Retinyl palmitate + 2-Acyl-sn-glycero-3-phosphocholine (R08389, EC 2.3.1.135). Catalysed by phosphatidylcholine-retinol O-acyltransferase: lratb.2 (118285240), lrata (118312941), si:dkey-30k22.5 (118312942), 118320374.
  Retinol <=> Retinal. Retinol + NADP+ <=> Retinal + NADPH + H+ (R08379, EC 1.1.1.300, 1.1.1.-). Catalysed by short-chain dehydrogenase/reductase 3: dhrs3b (118309907); dehydrogenase/reductase SDR family member 4: dhrs4 (118287832); retinol dehydrogenase 8: rdh8a (118289274), zmp:0000001048 (118289381), 118312291, zgc:109982 (118317893); retinol dehydrogenase 10: rdh10a (118291550), 118309335, rdh20 (118310015); retinol dehydrogenase 12: crdhl (118284814), rdh12 (118286309), rdh12l (118290914), si:dkey-73n8.3 (118291038), zgc:112332 (118291039), si:ch211-107o10.3 (118301891); retinol dehydrogenase 13: 118287044.
  Links Retinol and Retinyl ester. Phosphatidylcholine + Retinol <=> 2-Acyl-sn-glycero-3-phosphocholine + Retinyl ester (R08387, EC 2.3.1.135). Catalysed by phosphatidylcholine-retinol O-acyltransferase: lratb.2, lrata, si:dkey-30k22.5, 118320374.
  CoA <=> Acyl-carrier protein. CoA + Apo-[acyl-carrier protein] <=> Adenosine 3',5'-bisphosphate + Acyl-carrier protein (R01625, EC 2.7.8.-). Catalysed by 4'-phosphopantetheinyl transferase: aasdhppt (118299604).
  Pantetheine 4'-phosphate <=> Dephospho-CoA. Dephospho-CoA + H2O <=> Pantetheine 4'-phosphate + AMP (R03036, EC 3.6.1.9). Catalysed by ectonucleotide pyrophosphatase/phosphodiesterase family member 1/3: enpp1 (118290159), 118291633.
  Acetyl-CoA <=> Malonyl-CoA. Malonyl-CoA <=> Acetyl-CoA + CO2 (R00233, EC 4.1.1.9). Catalysed by malonyl-CoA decarboxylase: mlycd (118315744).
  Malonyl-CoA <=> Very-long-chain 3-oxoacyl-CoA. Very-long-chain acyl-CoA + Malonyl-CoA <=> Very-long-chain 3-oxoacyl-CoA + CO2 + CoA (R10825, EC 2.3.1.199). Catalysed by elongation of very long chain fatty acids protein 6: 118283998, 118287808, elovl6; elongation of very long chain fatty acids protein 5: elovl5 (118283261); elongation of very long chain fatty acids protein 1: elovl1a (118311146), elovl1b (118317913); elongation of very long chain fatty acids protein 4: elovl4b (118290589), elovl8a (118311565), elovl4a (118314073), elovl8b (118318790); elongation of very long chain fatty acids protein 7: elovl7a (118314385).
  Acetoacetyl-CoA <=> Acetoacetate. Succinyl-CoA + Acetoacetate <=> Succinate + Acetoacetyl-CoA (R00410, EC 2.8.3.5). Catalysed by 3-oxoacid CoA-transferase: oxct1a (118313503).
  Acetoacetyl-CoA <=> Acetoacetate. ATP + Acetoacetate + CoA <=> AMP + Diphosphate + Acetoacetyl-CoA (R01357, EC 6.2.1.16). Catalysed by acetoacetyl-CoA synthetase: aacs (118314100).
  Cholesterol <=> Cholesterol sulfate. Cholesterol + 3'-Phosphoadenylyl sulfate <=> Cholesterol sulfate + Adenosine 3',5'-bisphosphate (R08977, EC 2.8.2.2). Catalysed by alcohol sulfotransferase: 118288101, sult2st3 (118307020), 124849426.
  Cholesterol <=> 7-Dehydrocholesterol. Cholesterol + Oxygen + NADH + H+ <=> 7-Dehydrocholesterol + NAD+ + 2 H2O (R11007, EC 1.14.19.21). Catalysed by cholesterol 7-desaturase: zgc:92275 (118284944).
  Cholesterol <=> 7-Dehydrocholesterol. Cholesterol + Oxygen + NADPH + H+ <=> 7-Dehydrocholesterol + NADP+ + 2 H2O (R11008, EC 1.14.19.21). Catalysed by cholesterol 7-desaturase: zgc:92275.
  3alpha,7alpha-Dihydroxy-5beta-cholestane <=> 3alpha,7alpha,12alpha-Trihydroxy-5beta-cholestane. 3alpha,7alpha-Dihydroxy-5beta-cholestane + [Reduced NADPH---hemoprotein reductase] + Oxygen <=> 3alpha,7alpha,12alpha-Trihydroxy-5beta-cholestane + [Oxidized NADPH---hemoprotein reductase] + H2O (R07204, EC 1.14.14.139). Catalysed by sterol 12-alpha-hydroxylase: 118310554, 118311576.
  Episterol <=> 5,7,24(28)-Ergostatrienol. Episterol + 2 Ferrocytochrome b5 + Oxygen + 2 H+ <=> 5,7,24(28)-Ergostatrienol + 2 Ferricytochrome b5 + 2 H2O (R07505). Catalysed by Delta7-sterol 5-desaturase: sc5d, 118315731.
  24-Methylenecholesterol <=> 24-epi-Campesterol. 24-Methylenecholesterol + NADPH + H+ <=> 24-epi-Campesterol + NADP+ (R11096, EC 1.3.1.-). Catalysed by Delta24-sterol reductase: dhcr24.
  Carnosine <=> beta-Alanyl-N(pi)-methyl-L-histidine. S-Adenosyl-L-methionine + Carnosine <=> S-Adenosyl-L-homocysteine + beta-Alanyl-N(pi)-methyl-L-histidine (R02144, EC 2.1.1.22). Catalysed by carnosine N-methyltransferase: carnmt1 (118313614).
  beta-Alanine <=> Carnosine. Carnosine + H2O <=> beta-Alanine + L-Histidine (R01166, EC 3.4.13.18). Catalysed by cytosolic nonspecific dipeptidase: cndp2 (118292079).
  3-Oxopropanoate <=> beta-Alanine. beta-Alanine + 2-Oxoglutarate <=> 3-Oxopropanoate + L-Glutamate (R00908, EC 2.6.1.19). Catalysed by 4-aminobutyrate aminotransferase / (S)-3-amino-2-methylpropionate transaminase: abat.
  Propanoyl-CoA <=> (S)-Methylmalonyl-CoA. (S)-Methylmalonyl-CoA <=> Propanoyl-CoA + CO2 (R00923, EC 4.1.1.-). Catalysed by ethylmalonyl-CoA/methylmalonyl-CoA decarboxylase: echdc1 (118314075).
  Methylmalonate <=> (R)-Methylmalonyl-CoA. Methylmalonate + CoA + ATP <=> (R)-Methylmalonyl-CoA + AMP + Diphosphate (R03383, EC 6.2.1.-). Catalysed by malonyl-CoA/methylmalonyl-CoA synthetase: acsf3 (118302339).
  Propanoyl-CoA <=> 2-Methylacetoacetyl-CoA. Propanoyl-CoA + Acetyl-CoA <=> CoA + 2-Methylacetoacetyl-CoA (R00927, EC 2.3.1.16). Catalysed by acetyl-CoA acyltransferase 2: acaa2; acetyl-CoA acyltransferase: hadhb; acetyl-CoA acyltransferase 1: acaa1.
  Propanoyl-CoA <=> Enzyme N6-(S-propyldihydrolipoyl)lysine. Propanoyl-CoA + Enzyme N6-(dihydrolipoyl)lysine <=> CoA + Enzyme N6-(S-propyldihydrolipoyl)lysine (R10998, EC 2.3.1.168). Catalysed by 2-oxoisovalerate dehydrogenase E2 component (dihydrolipoyl transacylase): dbt.
  2,5-Dichloro-4-oxohex-2-enedioate <=> 2,5-Dichloro-carboxymethylenebut-2-en-4-olide. 2,5-Dichloro-carboxymethylenebut-2-en-4-olide + H2O <=> 2,5-Dichloro-4-oxohex-2-enedioate (R06835, EC 3.1.1.45). Catalysed by carboxymethylenebutenolidase: cmbl (118291133).
  L-Glutamate <=> L-Glutamine. L-Glutamine + H2O <=> L-Glutamate + Ammonia (R00256, EC 3.5.1.2, 6.3.5.5). Catalysed by glutaminase: glsb (118283059), gls2b (118309993), 118316731, 118318682; carbamoyl-phosphate synthase / aspartate carbamoyltransferase / dihydroorotase: cad.
  2-Oxoglutaramate <=> 2-Oxoglutarate. 2-Oxoglutaramate + H2O <=> 2-Oxoglutarate + Ammonia (R00269, EC 3.5.1.3). Catalysed by omega-amidase: nit2 (118318759).
  L-Glutamate <=> (S)-1-Pyrroline-5-carboxylate. (S)-1-Pyrroline-5-carboxylate + NAD+ + 2 H2O <=> L-Glutamate + NADH + H+ (R00707, EC 1.2.1.88). Catalysed by 1-pyrroline-5-carboxylate dehydrogenase: aldh4a1.
  2-Oxoglutarate <=> L-Glutamate. L-Glutamate + NAD+ + H2O <=> 2-Oxoglutarate + Ammonia + NADH + H+ (R00243, EC 1.4.1.3). Catalysed by glutamate dehydrogenase (NAD(P)+): glud1a, glud1b.
  Glycine + 2-Oxoglutarate <=> Glyoxylate + L-Glutamate. Glycine + H2O + Oxygen <=> Glyoxylate + Ammonia + Hydrogen peroxide (R00366, EC 1.4.3.3). Catalysed by D-amino-acid oxidase: 118313548.
  Glyoxylate <=> Glycolate. Glycolate + NADP+ <=> Glyoxylate + NADPH + H+ (R00465, EC 1.1.1.79). Catalysed by glyoxylate/hydroxypyruvate reductase: grhprb, grhpra.
  Glyoxylate <=> (4R)-4-Hydroxy-2-oxoglutarate. (4R)-4-Hydroxy-2-oxoglutarate <=> Pyruvate + Glyoxylate (R00471, EC 4.1.3.16). Catalysed by 4-hydroxy-2-oxoglutarate aldolase: hoga1 (118312777).
  (4R)-4-Hydroxy-2-oxoglutarate <=> L-erythro-4-Hydroxyglutamate. L-erythro-4-Hydroxyglutamate + 2-Oxoglutarate <=> (4R)-4-Hydroxy-2-oxoglutarate + L-Glutamate (R05052, EC 2.6.1.1). Catalysed by aspartate aminotransferase, cytoplasmic: got1, 118312876, got1l1; aspartate aminotransferase, mitochondrial: 118301809.
  L-erythro-4-Hydroxyglutamate <=> L-1-Pyrroline-3-hydroxy-5-carboxylate. L-1-Pyrroline-3-hydroxy-5-carboxylate + NAD+ + 2 H2O <=> L-erythro-4-Hydroxyglutamate + NADH + H+ (R04444, EC 1.2.1.88). Catalysed by 1-pyrroline-5-carboxylate dehydrogenase: aldh4a1.
  L-erythro-4-Hydroxyglutamate <=> L-1-Pyrroline-3-hydroxy-5-carboxylate. L-1-Pyrroline-3-hydroxy-5-carboxylate + NADP+ + 2 H2O <=> L-erythro-4-Hydroxyglutamate + NADPH + H+ (R04445, EC 1.2.1.88). Catalysed by 1-pyrroline-5-carboxylate dehydrogenase: aldh4a1.
  L-erythro-4-Hydroxyglutamate <=> L-4-Hydroxyglutamate semialdehyde. L-erythro-4-Hydroxyglutamate + NADH + H+ <=> L-4-Hydroxyglutamate semialdehyde + NAD+ + H2O (R05051, EC 1.2.1.88). Catalysed by 1-pyrroline-5-carboxylate dehydrogenase: aldh4a1.
  L-Serine + Glyoxylate <=> Glycine + Hydroxypyruvate. L-Serine + Pyruvate <=> Hydroxypyruvate + L-Alanine (R00585, EC 2.6.1.51). Catalysed by alanine-glyoxylate transaminase / serine-glyoxylate transaminase / serine-pyruvate transaminase: agxtb, agxta.
  Pyridoxine <=> Pyridoxine phosphate. ATP + Pyridoxine <=> ADP + Pyridoxine phosphate (R01909, EC 2.7.1.35). Catalysed by pyridoxine kinase: 118283219, 118284006.
  Pyridoxine <=> Pyridoxine phosphate. Pyridoxine + Orthophosphate <=> Pyridoxine phosphate + H2O (R01911, EC 3.1.3.74). Catalysed by pyridoxal phosphatase: 118314209; pyridoxal phosphate phosphatase PHOSPHO2: phospho2 (118302245).
  Hydroxypyruvate <=> 2-Hydroxy-3-oxopropanoate (R01394, EC 5.3.1.22). Catalysed by hydroxypyruvate isomerase: hyi (118318871).
  Glycine <=> L-2-Amino-3-oxobutanoic acid. Acetyl-CoA + Glycine <=> CoA + L-2-Amino-3-oxobutanoic acid (R00371, EC 2.3.1.29). Catalysed by glycine C-acetyltransferase: gcat (118288564).
  Glycine <=> L-Threonine. L-Threonine <=> Glycine + Acetaldehyde (R00751, EC 4.1.2.48). Catalysed by threonine aldolase: 118287877, 118287878.
  L-Threonine <=> L-2-Amino-3-oxobutanoic acid. L-Threonine + NAD+ <=> L-2-Amino-3-oxobutanoic acid + NADH + H+ (R01465, EC 1.1.1.103). Catalysed by threonine 3-dehydrogenase: tdh2 (118286118), tdh (118289800), 118309581.
  L-Aspartate <=> N-Acetyl-L-aspartate. Acetyl-CoA + L-Aspartate <=> CoA + N-Acetyl-L-aspartate (R00487, EC 2.3.1.17). Catalysed by aspartate N-acetyltransferase: aspnat (118290155), 118312472.
  L-Aspartate <=> N-Acetyl-L-aspartate. N-Acetyl-L-aspartate + H2O <=> Acetate + L-Aspartate (R00488, EC 3.5.1.15). Catalysed by aspartoacylase: aspa (118300205).
  D-Aspartate <=> Oxaloacetate. D-Aspartate + H2O + Oxygen <=> Oxaloacetate + Ammonia + Hydrogen peroxide (R00359, EC 1.4.3.1). Catalysed by D-aspartate oxidase: ddo (118285941).
  Acetate <=> Acetyl adenylate. ATP + Acetate <=> Diphosphate + Acetyl adenylate (R00316, EC 6.2.1.1). Catalysed by acetyl-CoA synthetase: acss1, 118290542, acss2l, acss2.
  Acetyl adenylate <=> Acetyl-CoA. Acetyl adenylate + CoA <=> AMP + Acetyl-CoA (R00236, EC 6.2.1.1). Catalysed by acetyl-CoA synthetase: acss1, 118290542, acss2l, acss2.
  Acetaldehyde <=> Acetate. Acetaldehyde + NAD+ + H2O <=> Acetate + NADH + H+ (R00710, EC 1.2.1.3). Catalysed by aldehyde dehydrogenase (NAD+): aldh16a1, 118299592, aldh3a2b, 118302465; aldehyde dehydrogenase family 9 member A1: aldh9a1b, aldh9a1a.1; aldehyde dehydrogenase family 7 member A1: aldh7a1.
  Acetaldehyde <=> Acetate. Acetaldehyde + NADP+ + H2O <=> Acetate + NADPH + H+ (R00711, EC 1.2.1.5). Catalysed by aldehyde dehydrogenase (NAD(P)+): aldh3b1, aldh3b4.
  Pyruvate <=> (R)-Lactate. (R)-Lactate + 2 Ferricytochrome c <=> Pyruvate + 2 Ferrocytochrome c + 2 H+ (R00197, EC 1.1.2.4). Catalysed by D-lactate dehydrogenase (cytochrome): ldhd (118315433).
  Acetyl phosphate <=> Acetate. Acetyl phosphate + H2O <=> Acetate + Orthophosphate (R00317, EC 3.6.1.7). Catalysed by acylphosphatase: 118284201, acyp1 (118286741).
  Pyruvate <=> Acetyl-CoA. Pyruvate + CoA + NAD+ <=> Acetyl-CoA + CO2 + NADH + H+ (R00209, EC 1.2.1.104). Catalysed by pyruvate dehydrogenase E1 component subunit alpha: pdha1b (118291134), pdha1a (118300907); pyruvate dehydrogenase E1 component subunit beta: pdhb (118308735); dihydrolipoyl dehydrogenase: dldh; pyruvate dehydrogenase E2 component (dihydrolipoyllysine-residue acetyltransferase): dlat (118300189).
  Pyruvate <=> (S)-Lactate. (S)-Lactate + NAD+ <=> Pyruvate + NADH + H+ (R00703, EC 1.1.1.27). Catalysed by L-lactate dehydrogenase: ldhba (118291490), ldhbb (118315469), ldha (118315958).
  Pyruvate <=> L-Cysteine. L-Cysteine + H2O <=> Hydrogen sulfide + Pyruvate + Ammonia (R00782, EC 4.4.1.1, 4.4.1.13). Catalysed by kynurenine---oxoglutarate transaminase / cysteine-S-conjugate beta-lyase / glutamine---phenylpyruvate transaminase: kyat1, 118317826; cystathionine gamma-lyase: 118318328.
  L-Cystine <=> Thiocysteine. L-Cystine + H2O <=> Pyruvate + Ammonia + Thiocysteine (R02408, EC 4.4.1.1, 4.4.1.13). Catalysed by kynurenine---oxoglutarate transaminase / cysteine-S-conjugate beta-lyase / glutamine---phenylpyruvate transaminase: kyat1, 118317826; cystathionine gamma-lyase: 118318328.
  L-Cysteate <=> 3-Sulfopyruvate. L-Cysteate + 2-Oxoglutarate <=> 3-Sulfopyruvate + L-Glutamate (R02433, EC 2.6.1.1). Catalysed by aspartate aminotransferase, cytoplasmic: got1, 118312876, got1l1; aspartate aminotransferase, mitochondrial: 118301809.
  Pyruvate <=> Mercaptopyruvate. Mercaptopyruvate + Thioredoxin <=> Hydrogen sulfide + Pyruvate + Thioredoxin disulfide (R03105, EC 2.8.1.2). Catalysed by thiosulfate/3-mercaptopyruvate sulfurtransferase: 118288773, 118288774, 118312016.
  Mercaptopyruvate <=> L-Cysteine. L-Cysteine + 2-Oxoglutarate <=> Mercaptopyruvate + L-Glutamate (R00895, EC 2.6.1.3). Catalysed by cysteine transaminase: zgc:110843 (118319155).
  3-Sulfinylpyruvate <=> 3-Sulfino-L-alanine. 3-Sulfino-L-alanine + 2-Oxoglutarate <=> 3-Sulfinylpyruvate + L-Glutamate (R02619, EC 2.6.1.1). Catalysed by aspartate aminotransferase, cytoplasmic: got1, 118312876, got1l1; aspartate aminotransferase, mitochondrial: 118301809.
  3-Sulfino-L-alanine <=> L-Cysteine. L-Cysteine + Oxygen <=> 3-Sulfino-L-alanine (R00893, EC 1.13.11.20). Catalysed by cysteine dioxygenase: cdo1 (118313867).
  L-Cysteine + [Enzyme]-cysteine <=> [Enzyme]-S-sulfanylcysteine. [Enzyme]-cysteine + L-Cysteine <=> [Enzyme]-S-sulfanylcysteine + L-Alanine (R07460, EC 2.8.1.7). Catalysed by cysteine desulfurase: nfs1 (118308729).
  3-Sulfino-L-alanine <=> Hypotaurine. 3-Sulfino-L-alanine <=> Hypotaurine + CO2 (R02466, EC 4.1.1.15, 4.1.1.29). Catalysed by glutamate decarboxylase: gad2, 118310279, gad3, 118320464; sulfinoalanine decarboxylase / aspartate 1-decarboxylase: csad.
  Taurine <=> L-Cysteate. L-Cysteate <=> Taurine + CO2 (R01682, EC 4.1.1.15, 4.1.1.29). Catalysed by glutamate decarboxylase: gad2, 118310279, gad3, 118320464; sulfinoalanine decarboxylase / aspartate 1-decarboxylase: csad.
  Hypotaurine <=> Taurine. Hypotaurine + NADPH + H+ + Oxygen <=> Taurine + NADP+ + H2O (R12959, EC 1.8.1.-). Catalysed by dimethylaniline monooxygenase (N-oxide forming) / hypotaurine monooxygenase: 118318507, 118318719, 118318721, 118318722.
  Mercaptopyruvate <=> L-Cysteine. L-Cysteine + 2-Oxoglutarate <=> Mercaptopyruvate + Glutamate (R00896, EC 2.6.1.1). Catalysed by aspartate aminotransferase, cytoplasmic: got1, 118312876, got1l1; aspartate aminotransferase, mitochondrial: 118301809.
  Phosphoenolpyruvate <=> Pyruvate. Nucleoside triphosphate + Pyruvate <=> NDP + Phosphoenolpyruvate (R02320, EC 2.7.1.40). Catalysed by pyruvate kinase: pklr, pkma, 118315774.
  Oxaloacetate <=> L-Aspartate. L-Aspartate + H2O + Oxygen <=> Oxaloacetate + Ammonia + Hydrogen peroxide (R00357, EC 1.4.3.2). Catalysed by L-amino-acid oxidase: 118284255, il4i1, 118316658, 118316660.
  2-Oxoglutarate <=> Succinyl-CoA. 2-Oxoglutarate + CoA + NAD+ <=> Succinyl-CoA + CO2 + NADH + H+ (R08549, EC 1.2.1.105). Catalysed by 2-oxoglutarate dehydrogenase E1 component: ogdhl, 118310994, ogdha; dihydrolipoyl dehydrogenase: dldh; 2-oxoglutarate dehydrogenase E2 component (dihydrolipoamide succinyltransferase): dlst, 118290483.
  D-Glutamate <=> D-Glutamine. D-Glutamine + H2O <=> D-Glutamate + Ammonia (R01579, EC 3.5.1.2). Catalysed by glutaminase: glsb, gls2b, 118316731, 118318682.
  D-Glutamate <=> 5-Oxo-D-proline. D-Glutamate <=> 5-Oxo-D-proline + H2O (R01583, EC 4.2.1.48). Catalysed by D-glutamate cyclase: dglucy (118285923).
  trans,trans-Farnesyl diphosphate <=> Squalene. 2 trans,trans-Farnesyl diphosphate + NADPH + H+ <=> Squalene + 2 Diphosphate + NADP+ (R06223, EC 2.5.1.21). Catalysed by farnesyl-diphosphate farnesyltransferase: fdft1.
  Lanosterol <=> 4,4-Dimethyl-5alpha-cholesta-8,14,24-trien-3beta-ol. Lanosterol + 6 Reduced ferredoxin + 6 H+ + 3 Oxygen <=> 4,4-Dimethyl-5alpha-cholesta-8,14,24-trien-3beta-ol + Formate + 6 Oxidized ferredoxin + 4 H2O (R12323, EC 1.14.15.36). Catalysed by sterol 14alpha-demethylase: cyp51a1.
  Zymosterol <=> 5alpha-Cholesta-7,24-dien-3beta-ol (R04804, EC 5.3.3.5). Catalysed by cholestenol Delta-isomerase: 118316714.
  Desmosterol <=> Cholesterol. Cholesterol + NADP+ <=> Desmosterol + H+ + NADPH (R01457, EC 1.3.1.72). Catalysed by Delta24-sterol reductase: dhcr24.
  7-Dehydrodesmosterol <=> 7-Dehydrocholesterol. 7-Dehydrodesmosterol + NADPH + H+ <=> 7-Dehydrocholesterol + NADP+ (R07507, EC 1.3.1.72). Catalysed by Delta24-sterol reductase: dhcr24.
  Lathosterol <=> 5alpha-Cholesta-7,24-dien-3beta-ol. Lathosterol + NADP+ <=> 5alpha-Cholesta-7,24-dien-3beta-ol + NADPH + H+ (R05703, EC 1.3.1.72). Catalysed by Delta24-sterol reductase: dhcr24.
  2-Methylpropanoyl-CoA <=> 2-Methylprop-2-enoyl-CoA. 2-Methylpropanoyl-CoA + Acceptor <=> 2-Methylprop-2-enoyl-CoA + Reduced acceptor (R02661, EC 1.3.8.1, 1.3.8.5, 1.3.8.7, 1.3.99.-). Catalysed by butyryl-CoA dehydrogenase: acads; acyl-CoA dehydrogenase: acadm; short-chain 2-methylacyl-CoA dehydrogenase: acadsb; isobutyryl-CoA dehydrogenase: acad8 (118299136).
  2-Methylprop-2-enoyl-CoA <=> (S)-3-Hydroxyisobutyryl-CoA. 2-Methylprop-2-enoyl-CoA + H2O <=> (S)-3-Hydroxyisobutyryl-CoA (R04224, EC 4.2.1.17). Catalysed by enoyl-CoA hydratase: echs1; enoyl-CoA hydratase / 3-hydroxyacyl-CoA dehydrogenase / 3,2-trans-enoyl-CoA isomerase: ehhadh; enoyl-CoA hydratase / long-chain 3-hydroxyacyl-CoA dehydrogenase: hadhab.
  (S)-3-Hydroxyisobutyryl-CoA <=> (S)-3-Hydroxyisobutyrate. (S)-3-Hydroxyisobutyryl-CoA + H2O <=> CoA + (S)-3-Hydroxyisobutyrate (R05064, EC 3.1.2.4). Catalysed by 3-hydroxyisobutyryl-CoA hydrolase: hibch.
  (S)-3-Hydroxyisobutyrate <=> (S)-Methylmalonate semialdehyde. (S)-3-Hydroxyisobutyrate + NAD+ <=> (S)-Methylmalonate semialdehyde + NADH + H+ (R05066, EC 1.1.1.31). Catalysed by 3-hydroxyisobutyrate dehydrogenase: hibadha (118291870), hibadhb (118302677).
  (S)-Methylmalonate semialdehyde <=> Propanoyl-CoA. (S)-Methylmalonate semialdehyde + CoA + NAD+ <=> Propanoyl-CoA + CO2 + NADH + H+ (R00935, EC 1.2.1.27). Catalysed by malonate-semialdehyde dehydrogenase (acetylating) / methylmalonate-semialdehyde dehydrogenase: aldh6a1, 118290710.
